Path2Models BMID000000140359: Glycolysis / Gluconeogenesis
Organism: Clostridium botulinum (strain Hall / ATCC 3502 / NCTC 13319 / Type A)
45 reactions and 67 genes.
The model assigns no subsystems; reactions are grouped by the KEGG pathway of their KEGG reaction, so a group may be only a fragment of its pathway. Arrows are two-way because the pipeline did not curate directions.

reaction | equation | compartment | EC | gene rule | PMID
MNXR2184_i: D-fructose-1,6-bisphosphate D-glyceraldehyde-3-phosphate-lyase (glycerone-phosphate-forming) | D-fructofuranose 1,6-bisphosphate(4-) ⇌ D-glyceraldehyde 3-phosphate + glycerone phosphate | intracellular | 4.1.2.13 | CLC_0249 or MetaCyc_GIWX_1278_MONOMER or MetaCyc_GIWX_225_MONOMER | -
MNXR2549_i: D-glyceraldehyde-3-phosphate:NAD+ oxidoreductase (phosphorylating) | H(+) + NADH(2-) + 3-phosphonato-D-glyceroyl phosphate(4-) ⇌ D-glyceraldehyde 3-phosphate + NAD(+) + phosphate | intracellular | 1.2.1.12, 1.2.1.13, 1.2.1.59 | CLC_0282 or CLC_1147 or MetaCyc_GIWX_258_MONOMER | -
MNXR5115_i: D-glyceraldehyde-3-phosphate aldose-ketose-isomerase | glycerone phosphate ⇌ D-glyceraldehyde 3-phosphate | intracellular | 5.3.1.1 | CLC_0284 or MetaCyc_GIWX_260_MONOMER | -
MNXR6972_i: D-glyceraldehyde 3-phosphate:NADP+ oxidoreductase | H2O + NADP(+) + D-glyceraldehyde 3-phosphate ⇌ 2 H(+) + 3-phospho-D-glycerate + NADPH | intracellular | 1.2.1.9 | CLC_1293 or CLC_1881 or MetaCyc_GIWX_1263_MONOMER | -
MNXR4195_i: 2-Phospho-D-glycerate 2,3-phosphomutase | 3-phospho-D-glycerate ⇌ 2-phospho-D-glycerate | intracellular | 5.4.2.1, 5.4.2.4 | CLC_0285 or MetaCyc_GIWX_786_MONOMER or MetaCyc_GIWX_261_MONOMER | -
MNXR1898_i: 2-phospho-D-glycerate hydro-lyase (phosphoenolpyruvate-forming) | H2O + phosphoenolpyruvate ⇌ 2-phospho-D-glycerate | intracellular | 4.2.1.11 | CLC_0286 or MetaCyc_GIWX_262_MONOMER | -
MNXR4189_i: ATP:3-phospho-D-glycerate 1-phosphotransferase | 3-phosphonato-D-glyceroyl phosphate(4-) + ADP ⇌ 3-phospho-D-glycerate + ATP | intracellular | 2.7.2.3 | CLC_0283 or MetaCyc_GIWX_259_MONOMER | -
MNXR8399_i: D-glyceraldehyde-3-phosphate:ferredoxin oxidoreductase | 2 H(+) + 3-phospho-D-glycerate + 2 reduced ferredoxin ⇌ 2 oxidized ferredoxin + H2O + D-glyceraldehyde 3-phosphate | intracellular | 1.2.7.5, 1.2.7.6 | CLC_1881 or CLC_1293 | -
MNXR2550_i: D-glyceraldehyde-3-phosphate:NADP+ oxidoreductase (phosphorylating) | H(+) + 3-phosphonato-D-glyceroyl phosphate(4-) + NADPH ⇌ NADP(+) + D-glyceraldehyde 3-phosphate + phosphate | intracellular | 1.2.1.13, 1.2.1.59 | CLC_0282 or CLC_1147 or MetaCyc_GIWX_1263_MONOMER | -
MNXR658_i: Acetaldehyde:NADP+ oxidoreductase | H2O + NADP(+) + acetaldehyde ⇌ 2 H(+) + acetate + NADPH | intracellular | 1.2.1.3, 1.2.1.4, 1.2.1.5 | CLC_1151 | -
MNXR657_i: Acetaldehyde:NAD+ oxidoreductase | H2O + acetaldehyde + NAD(+) ⇌ 2 H(+) + NADH(2-) + acetate | intracellular | 1.17.1.4, 1.2.1.18, 1.2.1.19, 1.2.1.21, 1.2.1.22, 1.2.1.24, 1.2.1.28, 1.2.1.3, 1.2.1.31, 1.2.1.32, 1.2.1.36, 1.2.1.39, 1.2.1.41, 1.2.1.46, 1.2.1.47, 1.2.1.48, 1.2.1.5, 1.2.1.69, 1.2.1.8, 1.5.1.12 | CLC_1151 or MetaCyc_GIWX_1121_MONOMER or MetaCyc_GIWX_2029_MONOMER | -
MNXR453_i: Acetate:CoA ligase (AMP-forming) | diphosphate(3-) + AMP + acetyl-CoA(4-) ⇌ CoA + acetate + ATP | intracellular | 6.2.1.1 | MetaCyc_GIWX_3183_MONOMER | -
MNXR9724_i: Acetate:CoA ligase (ADP-forming) | CoA + acetate + ATP ⇌ acetyl-CoA(4-) + ADP + phosphate | intracellular | 6.2.1.13 | - | -
MNXR15075_i: acetyl-CoA:enzyme N6-(dihydrolipoyl)lysine S-acetyltransferase | dihydrolipoylprotein + acetyl-CoA(4-) ⇌ CoA + [Dihydrolipoyllysine-residue acetyltransferase] S-acetyldihydrolipoyllysine | intracellular | 2.3.1.12 | CLC_1659 or CLC_0754 or CLC_1656 or CLC_1657 or CLC_1660 | -
MNXR59470_i: R03270 | H(+) + [Dihydrolipoyllysine-residue acetyltransferase] S-acetyldihydrolipoyllysine + Thiamine diphosphate ⇌ 2-Hydroxyethyl-ThPP + Enzyme N6-(lipoyl)lysine | intracellular | 1.2.4.1 | CLC_1656 or CLC_1657 or CLC_0754 or CLC_1659 or CLC_1660 | -
MNXR59103_i: pyruvate:thiamin diphosphate acetaldehydetransferase (decarboxylating) | H(+) + H(+) + pyruvate + Thiamine diphosphate ⇌ CO(2) + 2-Hydroxyethyl-ThPP | intracellular | 1.2.4.1, 2.2.1.6, 4.1.1.1 | CLC_1656 or CLC_1657 or CLC_0754 or CLC_1659 or CLC_1660 | -
MNXR56605_i: pyruvate:ferredoxin 2-oxidoreductase (CoA-acetylating) | H(+) + CO(2) + reduced ferredoxin + acetyl-CoA(4-) ⇌ CoA + oxidized ferredoxin + pyruvate | intracellular | 1.2.7.-, 1.2.7.1 | CLC_1235 or CLC_2634 or CLC_0754 or CLC_1656 or CLC_1657 or CLC_1659 or CLC_1660 or CLC_2060 or CLC_3093 or CLC_3126 or MetaCyc_GIWX_1205_MONOMER or MetaCyc_GIWX_2598_MONOMER | -
MNXR3215_i: (S)-Lactate:NAD+ oxidoreductase | H(+) + NADH(2-) + pyruvate ⇌ (S)-lactate + NAD(+) | intracellular | 1.1.1.27 | CLC_1552 or MetaCyc_GIWX_1521_MONOMER | -
MNXR648_i: ethanol:NAD+ oxidoreductase | H(+) + NADH(2-) + acetaldehyde ⇌ ethanol + NAD(+) | intracellular | 1.1.1.1, 1.1.1.6, 1.1.1.71, 1.1.1.78 | CLC_0403 | -
MNXR649_i: Ethanol:NADP+ oxidoreductase | H(+) + NADPH + acetaldehyde ⇌ ethanol + NADP(+) | intracellular | 1.1.1.1, 1.1.1.184, 1.1.1.191, 1.1.1.2, 1.1.1.21, 1.1.1.215, 1.1.1.263, 1.1.1.265, 1.1.1.283, 1.1.1.71, 1.1.1.72, 1.1.1.79, 1.1.1.91 | CLC_0403 | -
MNXR59803_i: ethanol:cytochrome c oxidoreductase | 2 H(+) + 2 ferrocytochrome c + acetaldehyde ⇌ 2 ferricytochrome c + ethanol | intracellular | 1.1.2.8 | CLC_0403 | -
MNXR61040_i: ethanol:cytochrome c oxidoreductase | 2 H(+) + 2 a reduced cytochrome cL + acetaldehyde ⇌ ethanol + 2 Cytochrome cL | intracellular | 1.1.2.7 | CLC_0403 | -
MNXR60456_i: enzyme N6-(dihydrolipoyl)lysine:NAD+ oxidoreductase | H(+) + NADH(2-) + Enzyme N6-(lipoyl)lysine ⇌ dihydrolipoylprotein + NAD(+) | intracellular | 1.8.1.4 | CLC_0754 or CLC_1660 or CLC_3367 or CLC_3368 or CLC_1656 or CLC_1657 or CLC_1659 | -
MNXR4545_i: ATP:pyruvate 2-O-phosphotransferase | pyruvate + ATP ⇌ H(+) + ADP + phosphoenolpyruvate | intracellular | 2.7.1.40 | CLC_3315 or CLC_2454 or MetaCyc_GIWX_3262_MONOMER | -
MNXR4383_i: ATP:oxaloacetate carboxy-lyase (transphosphorylating;phosphoenolpyruvate-forming) | CO(2) + ADP + phosphoenolpyruvate ⇌ ATP + oxaloacetate | intracellular | 4.1.1.49 | - | -
MNXR39694_i: ATP:D-fructose-6-phosphate 1-phosphotransferase | H(+) + D-fructofuranose 1,6-bisphosphate(4-) + ADP ⇌ ATP + beta-D-fructofuranose 6-phosphate(2-) | intracellular | 2.7.1.11 | CLC_1938 or CLC_3316 or CLC_0589 or CLC_2489 or MetaCyc_GIWX_3263_MONOMER | -
MNXR39683_i: D-Fructose-1,6-bisphosphate 1-phosphohydrolase | H2O + D-fructofuranose 1,6-bisphosphate(4-) ⇌ beta-D-fructofuranose 6-phosphate(2-) + phosphate | intracellular | 3.1.3.11 | CLC_0589 or CLC_2489 or CLC_1938 or CLC_3316 or MetaCyc_GIWX_561_MONOMER or MetaCyc_GIWX_2453_MONOMER | -
MNXR35757_i: alpha-D-Glucose 6-phosphate ketol-isomerase | beta-D-fructofuranose 6-phosphate(2-) ⇌ alpha-D-glucose 6-phosphate(2-) | intracellular | 5.3.1.9 | CLC_3221 or MetaCyc_GIWX_3169_MONOMER | -
MNXR15133_i: Protein-N(pai)-phosphohistidine:sugar N(pai)-phosphotransferase | 2 H(+) + alpha-D-glucose 6-phosphate(2-) + Protein histidine ⇌ D-glucopyranose + Protein N(pi)-phospho-L-histidine | intracellular | 2.7.1.69 | CLC_0327 or CLC_0330 or CLC_0338 or CLC_0347 or CLC_0349 or CLC_1633 or CLC_2628 | -
MNXR15929_i: Protein-N(pai)-phosphohistidine:sugar N(pai)-phosphotransferase | 2 H(+) + arbutin 6-phosphate + Protein histidine ⇌ hydroquinone O-beta-D-glucopyranoside + Protein N(pi)-phospho-L-histidine | intracellular | 2.7.1.69 | CLC_0330 or CLC_0336 or CLC_0338 or CLC_0349 or CLC_2628 | -
MNXR59641_i: Protein-N(pai)-phosphohistidine:sugar N(pai)-phosphotransferase | 2 H(+) + salicin-6-phosphate + Protein histidine ⇌ salicin + Protein N(pi)-phospho-L-histidine | intracellular | 2.7.1.69 | CLC_0330 or CLC_0338 or CLC_0349 or CLC_2628 | -
MNXR34277_i: alpha-D-Glucose 1-phosphate 1,6-phosphomutase | alpha-D-glucose 6-phosphate(2-) ⇌ alpha-D-glucose 1-phosphate(2-) | intracellular | 5.4.2.10, 5.4.2.2, 5.4.2.5, 5.4.2.6, 5.4.2.8 | CLC_3018 or MetaCyc_GIWX_2981_MONOMER or MetaCyc_GIWX_3540_MONOMER | -
MNXR6501_i: alpha-D-Glucose 6-phosphate ketol-isomerase | alpha-D-glucose 6-phosphate(2-) ⇌ beta-D-glucose 6-phosphate(2-) | intracellular | 5.1.3.15, 5.3.1.9 | CLC_3221 | -
MNXR31472_i: D-glucose-6-phosphate aldose-ketose-isomerase | beta-D-fructofuranose 6-phosphate(2-) ⇌ beta-D-glucose 6-phosphate(2-) | intracellular | 5.3.1.9 | CLC_3221 or MetaCyc_GIWX_3169_MONOMER | -
MNXR5673_i: ATP:beta-D-glucose 6-phosphotransferase | H(+) + beta-D-glucose 6-phosphate(2-) + ADP ⇌ beta-D-glucose + ATP | intracellular | 2.7.1.1, 2.7.1.2 | CLC_1631 or MetaCyc_GIWX_1599_MONOMER | -
MNXR14975_i: Polyphosphate:D-glucose 6-phosphotransferase | beta-D-glucose + an oligophosphate ⇌ an oligophosphate + beta-D-glucose 6-phosphate(2-) | intracellular | 2.7.1.63 | CLC_1631 | -
MNXR14977_i: Polyphosphate:D-glucose 6-phosphotransferase | an oligophosphate + alpha-D-glucose ⇌ an oligophosphate + alpha-D-glucose 6-phosphate(2-) | intracellular | 2.7.1.63 | CLC_1631 | -
MNXR14890_i: ATP:alpha-D-glucose 6-phosphotransferase | H(+) + alpha-D-glucose 6-phosphate(2-) + ADP ⇌ ATP + alpha-D-glucose | intracellular | 2.7.1.1, 2.7.1.2 | CLC_1631 | -
MNXR14892_i: alpha-D-Glucose 6-phosphate phosphohydrolase | H2O + alpha-D-glucose 6-phosphate(2-) ⇌ phosphate + alpha-D-glucose | intracellular | 3.1.3.9 | CLC_1631 | -
MNXR18584_i: ADP:D-glucose 6-phosphotransferase | H(+) + AMP + alpha-D-glucose 6-phosphate(2-) ⇌ ADP + alpha-D-glucose | intracellular | 2.7.1.147 | CLC_1631 | -
MNXR6549_i: D-glucose 1-epimerase | beta-D-glucose ⇌ alpha-D-glucose | intracellular | 5.1.3.3 | - | -
MNXR15930_i: Arbutin 6-phosphate glucohydrolase | H2O + arbutin 6-phosphate ⇌ hydroquinone + beta-D-glucose 6-phosphate(2-) | intracellular | 3.2.1.86 | CLC_0935 or CLC_1244 or CLC_3305 | -
MNXR54928_i: Salicin 6-phosphate glucohydrolase | H2O + salicin-6-phosphate ⇌ salicyl alcohol + beta-D-glucose 6-phosphate(2-) | intracellular | 3.2.1.86 | CLC_0935 or CLC_1244 or CLC_3305 | -
MNXR18585_i: ADP:D-glucose 6-phosphotransferase | H(+) + AMP + beta-D-glucose 6-phosphate(2-) ⇌ beta-D-glucose + ADP | intracellular | 2.7.1.147 | CLC_1631 | -
MNXR39702_i: ADP:D-fructose-6-phosphate 1-phosphotransferase | H(+) + AMP + D-fructofuranose 1,6-bisphosphate(4-) ⇌ ADP + beta-D-fructofuranose 6-phosphate(2-) | intracellular | 2.7.1.146 | CLC_0589 or CLC_1938 or CLC_2489 or CLC_3316 | -

Genes: CLC_0249, MetaCyc_GIWX_1278_MONOMER, MetaCyc_GIWX_225_MONOMER, CLC_1151, MetaCyc_GIWX_1121_MONOMER, MetaCyc_GIWX_2029_MONOMER, CLC_0403, CLC_1656, CLC_1657, CLC_0754, CLC_1659, CLC_1660, CLC_1552, MetaCyc_GIWX_1521_MONOMER, CLC_3315, CLC_2454, MetaCyc_GIWX_3262_MONOMER, CLC_0286, MetaCyc_GIWX_262_MONOMER, CLC_0285, MetaCyc_GIWX_786_MONOMER, MetaCyc_GIWX_261_MONOMER, CLC_0282, CLC_1147, MetaCyc_GIWX_258_MONOMER, CLC_0284, MetaCyc_GIWX_260_MONOMER, CLC_1938, CLC_3316, CLC_0589, CLC_2489, MetaCyc_GIWX_3263_MONOMER, MetaCyc_GIWX_561_MONOMER, MetaCyc_GIWX_2453_MONOMER, CLC_0327, CLC_0330, CLC_0338, CLC_0347, CLC_0349, CLC_1633, CLC_2628, CLC_3221, MetaCyc_GIWX_3169_MONOMER, CLC_3018, MetaCyc_GIWX_2981_MONOMER, MetaCyc_GIWX_3540_MONOMER, CLC_1631, MetaCyc_GIWX_1599_MONOMER, CLC_3367, CLC_3368, CLC_0283, MetaCyc_GIWX_259_MONOMER, CLC_0336, CLC_0935, CLC_1244, CLC_3305, CLC_1293, CLC_1881, MetaCyc_GIWX_1263_MONOMER, CLC_1235, CLC_2634, CLC_2060, CLC_3093, CLC_3126, MetaCyc_GIWX_1205_MONOMER, MetaCyc_GIWX_2598_MONOMER, MetaCyc_GIWX_3183_MONOMER